Pathway: Metabolic pathways - Candidatus Azobacteroides pseudotrichonymphae (part 3 of 4)
KEGG pathway aps01100
Organism: Candidatus Azobacteroides pseudotrichonymphae (Prokaryotes > Bacteria > Bacteroidota > Azobacteroides)
Derived from the reference map by orthology, which does not show that the pathway is active here.

[Serine biosynthesis, glycerate-3P => serine (module M00020, partly present)]
(1) 3-Phospho-D-glycerate <=> 3-Phosphonooxypyruvate. 3-Phospho-D-glycerate + NAD+ <=> 3-Phosphonooxypyruvate + NADH + H+ (R01513, EC 1.1.1.95). Catalysed by D-3-phosphoglycerate dehydrogenase / 2-oxoglutarate reductase: CFPG_743.
(2) 3-Phosphonooxypyruvate <=> O-Phospho-L-serine. O-Phospho-L-serine + 2-Oxoglutarate <=> 3-Phosphonooxypyruvate + L-Glutamate (R04173, EC 2.6.1.52). Catalysed by phosphoserine aminotransferase: CFPG_221.
(3) O-Phospho-L-serine <=> L-Serine. Reaction R00582. No gene is listed for this step.

[Propanoyl-CoA metabolism, propanoyl-CoA => succinyl-CoA (module M00741, partly present)]
(1) Propanoyl-CoA <=> (S)-Methylmalonyl-CoA. Reaction R01859. No gene is listed for this step.
(2) (S)-Methylmalonyl-CoA <=> (R)-Methylmalonyl-CoA. (R)-Methylmalonyl-CoA <=> (S)-Methylmalonyl-CoA (R02765, EC 5.1.99.1). Catalysed by methylmalonyl-CoA/ethylmalonyl-CoA epimerase: CFPG_529.
(3) (R)-Methylmalonyl-CoA <=> Succinyl-CoA (R00833, EC 5.4.99.2). Catalysed by methylmalonyl-CoA mutase: CFPG_557, CFPG_558.

[Galactose degradation, Leloir pathway, galactose => alpha-D-glucose-1P (module M00632, partly present)]
(1) D-Galactose <=> alpha-D-Galactose (R10619, EC 5.1.3.3). Catalysed by aldose 1-epimerase: CFPG_191.
(2) alpha-D-Galactose <=> alpha-D-Galactose 1-phosphate. Reaction R01092. No gene is listed for this step.
(3) alpha-D-Galactose 1-phosphate + UDP-glucose <=> UDP-alpha-D-galactose + D-Glucose 1-phosphate. Reaction R00955. No gene is listed for this step.
(4) UDP-alpha-D-galactose <=> UDP-glucose. UDP-glucose <=> UDP-alpha-D-galactose (R00291, EC 5.1.3.2). Catalysed by UDP-glucose 4-epimerase: CFPG_522.

[Glycogen degradation, glycogen => glucose-6P (module M00855, partly present)]
(1) Starch <=> D-Glucose 1-phosphate. Starch + Orthophosphate <=> Amylose + D-Glucose 1-phosphate (R02111, EC 2.4.1.1). Catalysed by glycogen phosphorylase: CFPG_661; 4-alpha-glucanotransferase: CFPG_444.
(2) D-Glucose 1-phosphate <=> D-Glucose 6-phosphate (R08639, EC 5.4.2.2). Catalysed by phosphoglucomutase: CFPG_637.

[Guanine ribonucleotide degradation, GMP => Urate (module M00959, partly present)]
(1) GMP <=> Guanosine. GMP + H2O <=> Guanosine + Orthophosphate (R01227, EC 3.1.3.5). Catalysed by 5'/3'-nucleotidase: CFPG_614.
(2) Guanosine <=> Guanine. Guanosine + Orthophosphate <=> Guanine + alpha-D-Ribose 1-phosphate (R02147, EC 2.4.2.1). Catalysed by purine-nucleoside phosphorylase: CFPG_445.
(3) Guanine <=> Xanthine. Reaction R01676. No gene is listed for this step.
(4) Xanthine <=> Urate. Reaction R02103 or R02107. No gene is listed for this step.

[GDP-Man biosynthesis, Man => GDP-Man (module M01015, partly present)]
(1) D-Mannose <=> D-Mannose 6-phosphate. Reaction R01326. No gene is listed for this step.
(2) D-Mannose 6-phosphate <=> D-Mannose 1-phosphate (R01818, EC 5.4.2.8). Catalysed by phosphomannomutase: CFPG_192.
(3) D-Mannose 1-phosphate <=> GDP-mannose. GTP + D-Mannose 1-phosphate <=> Diphosphate + GDP-mannose (R00885, EC 2.7.7.13). Catalysed by mannose-1-phosphate guanylyltransferase: CFPG_333.

[Further reactions]
- Acetoacetyl-[acp] <=> (3R)-3-Hydroxybutanoyl-[acyl-carrier protein]. (3R)-3-Hydroxybutanoyl-[acyl-carrier protein] + NADP+ <=> Acetoacetyl-[acp] + NADPH + H+ (R04533, EC 1.1.1.100). Catalysed by 3-oxoacyl-[acyl-carrier protein] reductase: CFPG_495.
- (3R)-3-Hydroxybutanoyl-[acyl-carrier protein] <=> But-2-enoyl-[acyl-carrier protein]. (3R)-3-Hydroxybutanoyl-[acyl-carrier protein] <=> But-2-enoyl-[acyl-carrier protein] + H2O (R04428, EC 4.2.1.59). Catalysed by UDP-3-O-[3-hydroxymyristoyl] N-acetylglucosamine deacetylase / 3-hydroxyacyl-[acyl-carrier-protein] dehydratase: CFPG_480.
- Butyryl-[acp] + Malonyl-[acyl-carrier protein] <=> 3-Oxohexanoyl-[acp]. Butyryl-[acp] + Malonyl-[acyl-carrier protein] <=> 3-Oxohexanoyl-[acp] + CO2 + Acyl-carrier protein (R04952, EC 2.3.1.179). Catalysed by 3-oxoacyl-[acyl-carrier-protein] synthase II: CFPG_196.
- 3-Oxohexanoyl-[acp] <=> (3R)-3-Hydroxyhexanoyl-[acyl-carrier protein]. (3R)-3-Hydroxyhexanoyl-[acyl-carrier protein] + NADP+ <=> 3-Oxohexanoyl-[acp] + NADPH + H+ (R04953, EC 1.1.1.100). Catalysed by 3-oxoacyl-[acyl-carrier protein] reductase: CFPG_495.
- (3R)-3-Hydroxyhexanoyl-[acyl-carrier protein] <=> trans-Hex-2-enoyl-[acp]. (3R)-3-Hydroxyhexanoyl-[acyl-carrier protein] <=> trans-Hex-2-enoyl-[acp] + H2O (R04954, EC 4.2.1.59). Catalysed by UDP-3-O-[3-hydroxymyristoyl] N-acetylglucosamine deacetylase / 3-hydroxyacyl-[acyl-carrier-protein] dehydratase: CFPG_480.
- Hexanoyl-[acp] + Malonyl-[acyl-carrier protein] <=> 3-Oxooctanoyl-[acp]. Hexanoyl-[acp] + Malonyl-[acyl-carrier protein] <=> 3-Oxooctanoyl-[acp] + CO2 + Acyl-carrier protein (R04957, EC 2.3.1.179). Catalysed by 3-oxoacyl-[acyl-carrier-protein] synthase II: CFPG_196.
- 3-Oxooctanoyl-[acp] <=> (3R)-3-Hydroxyoctanoyl-[acyl-carrier protein]. (3R)-3-Hydroxyoctanoyl-[acyl-carrier protein] + NADP+ <=> 3-Oxooctanoyl-[acp] + NADPH + H+ (R04536, EC 1.1.1.100). Catalysed by 3-oxoacyl-[acyl-carrier protein] reductase: CFPG_495.
- (3R)-3-Hydroxyoctanoyl-[acyl-carrier protein] <=> trans-Oct-2-enoyl-[acp]. (3R)-3-Hydroxyoctanoyl-[acyl-carrier protein] <=> trans-Oct-2-enoyl-[acp] + H2O (R04537, EC 4.2.1.59). Catalysed by UDP-3-O-[3-hydroxymyristoyl] N-acetylglucosamine deacetylase / 3-hydroxyacyl-[acyl-carrier-protein] dehydratase: CFPG_480.
- Octanoyl-[acp] + Malonyl-[acyl-carrier protein] <=> 3-Oxodecanoyl-[acp]. Octanoyl-[acp] + Malonyl-[acyl-carrier protein] <=> 3-Oxodecanoyl-[acp] + CO2 + Acyl-carrier protein (R04960, EC 2.3.1.179). Catalysed by 3-oxoacyl-[acyl-carrier-protein] synthase II: CFPG_196.
- 3-Oxodecanoyl-[acp] <=> (3R)-3-Hydroxydecanoyl-[acyl-carrier protein]. (3R)-3-Hydroxydecanoyl-[acyl-carrier protein] + NADP+ <=> 3-Oxodecanoyl-[acp] + NADPH (R04534, EC 1.1.1.100). Catalysed by 3-oxoacyl-[acyl-carrier protein] reductase: CFPG_495.
- (3R)-3-Hydroxydecanoyl-[acyl-carrier protein] <=> trans-Dec-2-enoyl-[acp]. (3R)-3-Hydroxydecanoyl-[acyl-carrier protein] <=> trans-Dec-2-enoyl-[acp] + H2O (R04535, EC 4.2.1.59). Catalysed by UDP-3-O-[3-hydroxymyristoyl] N-acetylglucosamine deacetylase / 3-hydroxyacyl-[acyl-carrier-protein] dehydratase: CFPG_480.
- Decanoyl-[acp] + Malonyl-[acyl-carrier protein] <=> 3-Oxododecanoyl-[acp]. Decanoyl-[acp] + Malonyl-[acyl-carrier protein] <=> 3-Oxododecanoyl-[acp] + CO2 + Acyl-carrier protein (R04963, EC 2.3.1.179). Catalysed by 3-oxoacyl-[acyl-carrier-protein] synthase II: CFPG_196.
- 3-Oxododecanoyl-[acp] <=> (3R)-3-Hydroxydodecanoyl-[acyl-carrier protein]. (3R)-3-Hydroxydodecanoyl-[acyl-carrier protein] + NADP+ <=> 3-Oxododecanoyl-[acp] + NADPH + H+ (R04964, EC 1.1.1.100). Catalysed by 3-oxoacyl-[acyl-carrier protein] reductase: CFPG_495.
- (3R)-3-Hydroxydodecanoyl-[acyl-carrier protein] <=> trans-Dodec-2-enoyl-[acp]. (3R)-3-Hydroxydodecanoyl-[acyl-carrier protein] <=> trans-Dodec-2-enoyl-[acp] + H2O (R04965, EC 4.2.1.59). Catalysed by UDP-3-O-[3-hydroxymyristoyl] N-acetylglucosamine deacetylase / 3-hydroxyacyl-[acyl-carrier-protein] dehydratase: CFPG_480.
- Dodecanoyl-[acyl-carrier protein] + Malonyl-[acyl-carrier protein] <=> 3-Oxotetradecanoyl-[acp]. Dodecanoyl-[acyl-carrier protein] + Malonyl-[acyl-carrier protein] <=> 3-Oxotetradecanoyl-[acp] + CO2 + Acyl-carrier protein (R04726, EC 2.3.1.179). Catalysed by 3-oxoacyl-[acyl-carrier-protein] synthase II: CFPG_196.
- 3-Oxotetradecanoyl-[acp] <=> (3R)-3-Hydroxytetradecanoyl-[acyl-carrier protein]. (3R)-3-Hydroxytetradecanoyl-[acyl-carrier protein] + NADP+ <=> 3-Oxotetradecanoyl-[acp] + NADPH + H+ (R04566, EC 1.1.1.100). Catalysed by 3-oxoacyl-[acyl-carrier protein] reductase: CFPG_495.
- (3R)-3-Hydroxytetradecanoyl-[acyl-carrier protein] <=> trans-Tetradec-2-enoyl-[acp]. (3R)-3-Hydroxytetradecanoyl-[acyl-carrier protein] <=> trans-Tetradec-2-enoyl-[acp] + H2O (R04568, EC 4.2.1.59). Catalysed by UDP-3-O-[3-hydroxymyristoyl] N-acetylglucosamine deacetylase / 3-hydroxyacyl-[acyl-carrier-protein] dehydratase: CFPG_480.
- Tetradecanoyl-[acp] + Malonyl-[acyl-carrier protein] <=> 3-Oxohexadecanoyl-[acp]. Tetradecanoyl-[acp] + Malonyl-[acyl-carrier protein] <=> 3-Oxohexadecanoyl-[acp] + CO2 + Acyl-carrier protein (R04968, EC 2.3.1.179). Catalysed by 3-oxoacyl-[acyl-carrier-protein] synthase II: CFPG_196.
- 3-Oxohexadecanoyl-[acp] <=> (3R)-3-Hydroxypalmitoyl-[acyl-carrier protein]. (3R)-3-Hydroxypalmitoyl-[acyl-carrier protein] + NADP+ <=> 3-Oxohexadecanoyl-[acp] + NADPH + H+ (R04543, EC 1.1.1.100). Catalysed by 3-oxoacyl-[acyl-carrier protein] reductase: CFPG_495.
- (3R)-3-Hydroxypalmitoyl-[acyl-carrier protein] <=> trans-Hexadec-2-enoyl-[acp]. (3R)-3-Hydroxypalmitoyl-[acyl-carrier protein] <=> trans-Hexadec-2-enoyl-[acp] + H2O (R04544, EC 4.2.1.59). Catalysed by UDP-3-O-[3-hydroxymyristoyl] N-acetylglucosamine deacetylase / 3-hydroxyacyl-[acyl-carrier-protein] dehydratase: CFPG_480.
- Acetyl-CoA <=> Pyruvate. 2 Reduced ferredoxin + Acetyl-CoA + CO2 + 2 H+ <=> 2 Oxidized ferredoxin + Pyruvate + CoA (R01196, EC 1.2.7.1, 1.2.7.11). Catalysed by 2-oxoglutarate/2-oxoacid ferredoxin oxidoreductase subunit alpha: CFPG_198, CFPG_263; 2-oxoglutarate/2-oxoacid ferredoxin oxidoreductase subunit beta: CFPG_197, CFPG_264; pyruvate-ferredoxin/flavodoxin oxidoreductase: CFPG_448.
- Acetyl-CoA <=> Pyruvate. Pyruvate + CoA + Oxidized flavodoxin <=> Acetyl-CoA + CO2 + Reduced flavodoxin (R10866, EC 1.2.8.1). Catalysed by pyruvate-ferredoxin/flavodoxin oxidoreductase: CFPG_448.
- 2-Oxoglutarate + Acetyl-CoA <=> (R)-2-Hydroxybutane-1,2,4-tricarboxylate. Acetyl-CoA + H2O + 2-Oxoglutarate <=> (R)-2-Hydroxybutane-1,2,4-tricarboxylate + CoA (R00271, EC 2.3.3.14). Catalysed by homocitrate synthase NifV: CFPG_473.
- (2S)-Ethylmalonyl-CoA <=> (2R)-Ethylmalonyl-CoA (R09979, EC 5.1.99.1). Catalysed by methylmalonyl-CoA/ethylmalonyl-CoA epimerase: CFPG_529.
- 2-Oxoglutarate <=> L-Glutamate. L-Glutamate + NADP+ + H2O <=> 2-Oxoglutarate + Ammonia + NADPH + H+ (R00248, EC 1.4.1.13). Catalysed by glutamate synthase (NADPH) large chain: CFPG_312; glutamate synthase (NADPH) small chain: CFPG_313, CFPG_582.
- L-Methionine <=> S-Adenosyl-L-methionine. Orthophosphate + Diphosphate + S-Adenosyl-L-methionine <=> ATP + L-Methionine + H2O (R00177, EC 2.5.1.6). Catalysed by S-adenosylmethionine synthetase: CFPG_599.
- Uroporphyrinogen III <=> Precorrin 2. 2 S-Adenosyl-L-methionine + Uroporphyrinogen III <=> 2 S-Adenosyl-L-homocysteine + Precorrin 2 (R03194, EC 2.1.1.107). Catalysed by uroporphyrinogen III methyltransferase / synthase: CFPG_278.
- Precorrin 2 <=> Sirohydrochlorin. Precorrin 2 + NAD+ <=> Sirohydrochlorin + NADH + H+ (R03947, EC 1.3.1.76). Catalysed by precorrin-2 dehydrogenase: CFPG_283.
- UDP-3-O-(3-hydroxytetradecanoyl)-N-acetylglucosamine <=> UDP-3-O-(3-hydroxytetradecanoyl)-D-glucosamine. UDP-3-O-(3-hydroxytetradecanoyl)-N-acetylglucosamine + H2O <=> UDP-3-O-(3-hydroxytetradecanoyl)-D-glucosamine + Acetate (R04587, EC 3.5.1.108). Catalysed by UDP-3-O-[3-hydroxymyristoyl] N-acetylglucosamine deacetylase / 3-hydroxyacyl-[acyl-carrier-protein] dehydratase: CFPG_480.
- alpha-D-Glucose 6-phosphate <=> beta-D-Glucose 6-phosphate (R02739, EC 5.3.1.9). Catalysed by glucose-6-phosphate isomerase: CFPG_624.
- L-Glutamate <=> L-Glutamyl-tRNA(Glu). tRNA(Glu) + L-Glutamate + ATP <=> L-Glutamyl-tRNA(Glu) + Diphosphate + AMP (R05578, EC 6.1.1.17). Catalysed by glutamyl-tRNA synthetase: CFPG_165.
- 5-Aminolevulinate <=> Porphobilinogen. 2 5-Aminolevulinate <=> Porphobilinogen + 2 H2O (R00036, EC 4.2.1.24). Catalysed by porphobilinogen synthase: CFPG_279.
- Hydroxymethylbilane <=> Uroporphyrinogen III. Hydroxymethylbilane <=> Uroporphyrinogen III + H2O (R03165, EC 4.2.1.75). Catalysed by uroporphyrinogen-III synthase: CFPG_188; uroporphyrinogen III methyltransferase / synthase: CFPG_278.
- Malonyl-[acp] methyl ester <=> 3-Ketoglutaryl-[acp] methyl ester. Malonyl-[acp] methyl ester + Malonyl-[acyl-carrier protein] <=> 3-Ketoglutaryl-[acp] methyl ester + CO2 + Acyl-carrier protein (R10115, EC 2.3.1.179). Catalysed by 3-oxoacyl-[acyl-carrier-protein] synthase II: CFPG_196.
- 3-Ketoglutaryl-[acp] methyl ester <=> 3-Hydroxyglutaryl-[acp] methyl ester. 3-Ketoglutaryl-[acp] methyl ester + NADPH + H+ <=> 3-Hydroxyglutaryl-[acp] methyl ester + NADP+ (R10116, EC 1.1.1.100). Catalysed by 3-oxoacyl-[acyl-carrier protein] reductase: CFPG_495.
- Glutaryl-[acp] methyl ester <=> 3-Ketopimeloyl-[acp] methyl ester. Glutaryl-[acp] methyl ester + Malonyl-[acyl-carrier protein] <=> 3-Ketopimeloyl-[acp] methyl ester + CO2 + Acyl-carrier protein (R10119, EC 2.3.1.179). Catalysed by 3-oxoacyl-[acyl-carrier-protein] synthase II: CFPG_196.
- 3-Ketopimeloyl-[acp] methyl ester <=> 3-Hydroxypimeloyl-[acp] methyl ester. 3-Ketopimeloyl-[acp] methyl ester + NADPH + H+ <=> 3-Hydroxypimeloyl-[acp] methyl ester + NADP+ (R10120, EC 1.1.1.100). Catalysed by 3-oxoacyl-[acyl-carrier protein] reductase: CFPG_495.
- Riboflavin <=> FMN. ATP + Riboflavin <=> ADP + FMN (R00549, EC 2.7.1.26). Catalysed by riboflavin kinase / FMN adenylyltransferase: CFPG_025.
- FMN <=> FAD. ATP + FMN <=> Diphosphate + FAD (R00161, EC 2.7.7.2). Catalysed by riboflavin kinase / FMN adenylyltransferase: CFPG_025.
- 1,4-Dihydroxy-2-naphthoate + all-trans-Polyprenyl diphosphate <=> Demethylmenaquinol. all-trans-Polyprenyl diphosphate + 1,4-Dihydroxy-2-naphthoate <=> Demethylmenaquinol + Diphosphate + CO2 (R10757, EC 2.5.1.74). Catalysed by 1,4-dihydroxy-2-naphthoate polyprenyltransferase: CFPG_535.
- UDP-glucose <=> UDP-glucuronate. UDP-glucose + H2O + 2 NAD+ <=> UDP-glucuronate + 2 NADH + 2 H+ (R00286, EC 1.1.1.22). Catalysed by UDPglucose 6-dehydrogenase: CFPG_595.
- D-Xylulose <=> D-Xylulose 5-phosphate. ATP + D-Xylulose <=> ADP + D-Xylulose 5-phosphate (R01639, EC 2.7.1.17). Catalysed by xylulokinase: CFPG_513.
- N-Succinyl-2-L-amino-6-oxoheptanedioate <=> N-Succinyl-LL-2,6-diaminoheptanedioate. N-Succinyl-LL-2,6-diaminoheptanedioate + 2-Oxoglutarate <=> N-Succinyl-2-L-amino-6-oxoheptanedioate + L-Glutamate (R04475, EC 2.6.1.17). Catalysed by acetylornithine/N-succinyldiaminopimelate aminotransferase: CFPG_323.
- Cob(II)yrinate a,c diamide <=> Adenosyl cobyrinate a,c diamide. 2 ATP + 2 Cob(II)yrinate a,c diamide + [Reduced NADPH---hemoprotein reductase] <=> 2 Triphosphate + 2 Adenosyl cobyrinate a,c diamide + [Oxidized NADPH---hemoprotein reductase] (R12184, EC 2.5.1.17). Catalysed by cob(I)alamin adenosyltransferase: CFPG_329.
- (3S)-3-Hydroxyadipyl-CoA <=> 3-Oxoadipyl-CoA. (3S)-3-Hydroxyadipyl-CoA + NAD+ <=> 3-Oxoadipyl-CoA + NADH + H+ (R06941, EC 1.1.1.157). Catalysed by 3-hydroxybutyryl-CoA dehydrogenase: CFPG_107.
- L-Leucine <=> 4-Methyl-2-oxopentanoate. L-Leucine + 2-Oxoglutarate <=> 4-Methyl-2-oxopentanoate + L-Glutamate (R01090, EC 2.6.1.42). Catalysed by branched-chain amino acid aminotransferase: CFPG_253.
- Oxaloacetate <=> Phosphoenolpyruvate. ATP + Oxaloacetate <=> ADP + Phosphoenolpyruvate + CO2 (R00341, EC 4.1.1.49). Catalysed by phosphoenolpyruvate carboxykinase (ATP): CFPG_593.
- Oxaloacetate <=> L-Aspartate. L-Aspartate + 2-Oxoglutarate <=> Oxaloacetate + L-Glutamate (R00355, EC 2.6.1.1). Catalysed by aspartate aminotransferase: CFPG_356, CFPG_438.
- Coenzyme M 7-mercaptoheptanoylthreonine-phosphate heterodisulfide <=> Coenzyme B + Coenzyme M. Coenzyme B + Coenzyme M + 2 Oxidized ferredoxin <=> Coenzyme M 7-mercaptoheptanoylthreonine-phosphate heterodisulfide + 2 Reduced ferredoxin + 2 H+ (R11931, EC 1.8.7.3). Catalysed by heterodisulfide reductase subunit A2: CFPG_240; heterodisulfide reductase subunit B2: CFPG_239; heterodisulfide reductase subunit C2: CFPG_238.
- Coenzyme M 7-mercaptoheptanoylthreonine-phosphate heterodisulfide <=> Coenzyme B + Coenzyme M. Coenzyme B + Coenzyme M + 2 Coenzyme F420 + 2 Reduced ferredoxin + 2 H+ <=> Coenzyme M 7-mercaptoheptanoylthreonine-phosphate heterodisulfide + 2 Reduced coenzyme F420 + 2 Oxidized ferredoxin (R11928, EC 1.8.98.4). Catalysed by heterodisulfide reductase subunit A2: CFPG_240; heterodisulfide reductase subunit B2: CFPG_239; heterodisulfide reductase subunit C2: CFPG_238.
- Coenzyme M 7-mercaptoheptanoylthreonine-phosphate heterodisulfide <=> Coenzyme B + Coenzyme M. Coenzyme B + Coenzyme M + 2 Reduced ferredoxin + 2 H+ <=> Coenzyme M 7-mercaptoheptanoylthreonine-phosphate heterodisulfide + 2 Oxidized ferredoxin + 2 Hydrogen (R11943, EC 1.8.98.5). Catalysed by heterodisulfide reductase subunit A2: CFPG_240; heterodisulfide reductase subunit B2: CFPG_239; heterodisulfide reductase subunit C2: CFPG_238; F420-non-reducing hydrogenase iron-sulfur subunit: CFPG_241.
- Coenzyme M 7-mercaptoheptanoylthreonine-phosphate heterodisulfide <=> Coenzyme B + Coenzyme M. Coenzyme B + Coenzyme M + 2 Reduced ferredoxin + 2 CO2 + 2 H+ <=> Coenzyme M 7-mercaptoheptanoylthreonine-phosphate heterodisulfide + 2 Oxidized ferredoxin + 2 Formate (R11944, EC 1.8.98.6). Catalysed by heterodisulfide reductase subunit A2: CFPG_240; heterodisulfide reductase subunit B2: CFPG_239; heterodisulfide reductase subunit C2: CFPG_238; F420-non-reducing hydrogenase iron-sulfur subunit: CFPG_241.
- Anthraniloyl-CoA <=> 2-Methylquinolin-4-ol. Anthraniloyl-CoA + 2 Malonyl-CoA <=> 2-Methylquinolin-4-ol + 3 CO2 + 3 CoA (R12049, EC 2.3.1.-). Catalysed by acyl carrier protein: CFPG_380.
- Indoleglycerol phosphate <=> Indole. Indoleglycerol phosphate <=> Indole + D-Glyceraldehyde 3-phosphate (R02340, EC 4.2.1.20). Catalysed by tryptophan synthase alpha chain: CFPG_393; tryptophan synthase beta chain: CFPG_041.
- Nitrogen <=> Ammonia. 16 ATP + Nitrogen + 8 Reduced ferredoxin + 8 H+ + 16 H2O <=> 16 Orthophosphate + 16 ADP + 8 Oxidized ferredoxin + 2 Ammonia + Hydrogen (R05185, EC 1.18.6.1). Catalysed by nitrogenase molybdenum-iron protein alpha chain: CFPG_548; nitrogenase iron protein NifH: CFPG_545; nitrogenase molybdenum-iron protein beta chain: CFPG_549.
- 5,10-Methylenetetrahydrofolate <=> 5-Methyltetrahydrofolate. 5-Methyltetrahydrofolate + NAD+ <=> 5,10-Methylenetetrahydrofolate + NADH + H+ (R07168, EC 1.5.1.54). Catalysed by methylenetetrahydrofolate reductase (NADH): CFPG_254.
- 2-Oxo-3-hydroxy-4-phosphobutanoate <=> O-Phospho-4-hydroxy-L-threonine. O-Phospho-4-hydroxy-L-threonine + 2-Oxoglutarate <=> 2-Oxo-3-hydroxy-4-phosphobutanoate + L-Glutamate (R05085, EC 2.6.1.52). Catalysed by phosphoserine aminotransferase: CFPG_221.
- IMP <=> Inosine. IMP + H2O <=> Inosine + Orthophosphate (R01126, EC 3.1.3.5). Catalysed by 5'/3'-nucleotidase: CFPG_614.
- AMP <=> Adenosine. AMP + H2O <=> Adenosine + Orthophosphate (R00183, EC 3.1.3.5). Catalysed by 5'/3'-nucleotidase: CFPG_614.
- Inosine <=> Hypoxanthine. Inosine + Orthophosphate <=> Hypoxanthine + alpha-D-Ribose 1-phosphate (R01863, EC 2.4.2.1). Catalysed by purine-nucleoside phosphorylase: CFPG_445.
- Thiamin monophosphate <=> Thiamine. Thiamin monophosphate + H2O <=> Thiamine + Orthophosphate (R02135, EC 3.1.3.100). Catalysed by ribosome biogenesis GTPase / thiamine phosphate phosphatase: CFPG_716.
- Thiamine <=> Thiamin diphosphate. ATP + Thiamine <=> AMP + Thiamin diphosphate (R00619, EC 2.7.6.2). Catalysed by thiamine pyrophosphokinase: CFPG_150.
- Ammonia <=> L-Glutamine. ATP + L-Glutamate + Ammonia <=> ADP + Orthophosphate + L-Glutamine (R00253, EC 6.3.1.2). Catalysed by glutamine synthetase: CFPG_521.
- (2R)-3-Sulfolactate <=> 3-Sulfopyruvate. (2R)-3-Sulfolactate + NAD+ <=> 3-Sulfopyruvate + NADH + H+ (R07136, EC 1.1.1.37). Catalysed by malate dehydrogenase: CFPG_305.
- N-Acetylornithine <=> L-Ornithine. N-Acetylornithine + H2O <=> Acetate + L-Ornithine (R00669, EC 3.5.1.16). Catalysed by acetylornithine deacetylase: CFPG_381.
- O-Phospho-L-homoserine <=> L-Threonine. O-Phospho-L-homoserine + H2O <=> L-Threonine + Orthophosphate (R01466, EC 4.2.3.1). Catalysed by threonine synthase: CFPG_659.
- D-Galacturonate <=> D-Tagaturonate (R01983, EC 5.3.1.12). Catalysed by glucuronate isomerase: CFPG_235.
- L-Arginine <=> Agmatine. L-Arginine <=> Agmatine + CO2 (R00566, EC 4.1.1.19). Catalysed by arginine decarboxylase: CFPG_110.
- 3-Deoxy-D-manno-octulosonate 8-phosphate <=> 3-Deoxy-D-manno-octulosonate. 3-Deoxy-D-manno-octulosonate 8-phosphate + H2O <=> 3-Deoxy-D-manno-octulosonate + Orthophosphate (R03350, EC 3.1.3.45). Catalysed by 3-deoxy-D-manno-octulosonate 8-phosphate phosphatase (KDO 8-P phosphatase): CFPG_385.
- 1-Acyl-sn-glycerol 3-phosphate <=> Phosphatidate. Phosphatidate + CoA <=> 1-Acyl-sn-glycerol 3-phosphate + Acyl-CoA (R02241, EC 2.3.1.51). Catalysed by 1-acyl-sn-glycerol-3-phosphate acyltransferase: CFPG_635.
- (S)-1-Pyrroline-5-carboxylate <=> L-Proline. L-Proline + NAD+ <=> (S)-1-Pyrroline-5-carboxylate + NADH + H+ (R01248, EC 1.5.1.2). Catalysed by pyrroline-5-carboxylate reductase: CFPG_324.
- alpha-D-Glucose 6-phosphate <=> D-Glucose 1-phosphate. D-Glucose 1-phosphate <=> alpha-D-Glucose 6-phosphate (R00959, EC 5.4.2.2). Catalysed by phosphoglucomutase: CFPG_637.
- 12,18-Didecarboxysiroheme <=> Fe-coproporphyrin III (R12001). Catalysed by Fe-coproporphyrin III synthase: CFPG_382.
- L-Arogenate <=> L-Phenylalanine. L-Arogenate <=> L-Phenylalanine + H2O + CO2 (R00691, EC 4.2.1.51). Catalysed by prephenate dehydratase: CFPG_176.
- Ubiquinone + NADH + H+ => Ubiquinol + NAD+. Ubiquinone + NADH + H+ + 4 H+ <=> Ubiquinol + NAD+ + 4 H+ (R11945, EC 7.1.1.2). Catalysed by NADH-quinone oxidoreductase subunit A: CFPG_417; NADH-quinone oxidoreductase subunit B: CFPG_418; NADH-quinone oxidoreductase subunit H: CFPG_420; NADH-quinone oxidoreductase subunit I: CFPG_421; NADH-quinone oxidoreductase subunit K: CFPG_423; NADH-quinone oxidoreductase subunit L: CFPG_060; NADH-quinone oxidoreductase subunit M: CFPG_058; NADH-quinone oxidoreductase subunit N: CFPG_057; NADH-quinone oxidoreductase subunit C/D: CFPG_419.
- D-Ribose 5-phosphate <=> 5-Phospho-alpha-D-ribose 1-diphosphate. ATP + D-Ribose 5-phosphate <=> AMP + 5-Phospho-alpha-D-ribose 1-diphosphate (R01049, EC 2.7.6.1). Catalysed by ribose-phosphate pyrophosphokinase: CFPG_252.
- D-Ribose 5-phosphate + D-Glyceraldehyde 3-phosphate + L-Glutamine <=> Pyridoxal phosphate. D-Ribose 5-phosphate + D-Glyceraldehyde 3-phosphate + L-Glutamine <=> Pyridoxal phosphate + L-Glutamate + 3 H2O + Orthophosphate (R10089, EC 4.3.3.6). Catalysed by pyridoxal 5'-phosphate synthase pdxS subunit: CFPG_303; pyridoxal 5'-phosphate synthase pdxT subunit: CFPG_302.
- Malonyl-[acyl-carrier protein] + Hexadecanoyl-[acp] <=> 3-Oxostearoyl-[acp]. Hexadecanoyl-[acp] + Malonyl-[acyl-carrier protein] <=> 3-Oxostearoyl-[acp] + Acyl-carrier protein + CO2 (R07762, EC 2.3.1.179). Catalysed by 3-oxoacyl-[acyl-carrier-protein] synthase II: CFPG_196.
- 3-Oxostearoyl-[acp] <=> (3R)-3-Hydroxyoctadecanoyl-[acyl-carrier protein]. 3-Oxostearoyl-[acp] + NADPH + H+ <=> (3R)-3-Hydroxyoctadecanoyl-[acyl-carrier protein] + NADP+ (R07763, EC 1.1.1.100). Catalysed by 3-oxoacyl-[acyl-carrier protein] reductase: CFPG_495.
- CoA <=> Acyl-carrier protein. CoA + Apo-[acyl-carrier protein] <=> Adenosine 3',5'-bisphosphate + Acyl-carrier protein (R01625, EC 2.7.8.-). Catalysed by 4'-phosphopantetheinyl transferase: CFPG_049.
- Acetoacetyl-CoA <=> (S)-3-Hydroxybutanoyl-CoA. (S)-3-Hydroxybutanoyl-CoA + NADP+ <=> Acetoacetyl-CoA + NADPH + H+ (R01976, EC 1.1.1.157). Catalysed by 3-hydroxybutyryl-CoA dehydrogenase: CFPG_107.
- Propanoyl-CoA <=> Propanoyl phosphate. Propanoyl-CoA + Orthophosphate <=> Propanoyl phosphate + CoA (R00921, EC 2.3.1.8). Catalysed by phosphate acetyltransferase: CFPG_108.
- L-Glutamate <=> L-Glutamine. L-Glutamine + H2O <=> L-Glutamate + Ammonia (R00256, EC 6.3.5.5). Catalysed by carbamoyl-phosphate synthase large subunit: CFPG_497.
- 2-Oxoglutaramate <=> 2-Oxoglutarate. 2-Oxoglutaramate + H2O <=> 2-Oxoglutarate + Ammonia (R00269, EC 3.5.1.3). Catalysed by omega-amidase: CFPG_663.
- L-Glutamate <=> D-Glutamate (R00260, EC 5.1.1.3). Catalysed by glutamate racemase: CFPG_575.
- 2-Oxoglutarate <=> L-Glutamate. 2 L-Glutamate + NADP+ <=> L-Glutamine + 2-Oxoglutarate + NADPH + H+ (R00114, EC 1.4.1.13). Catalysed by glutamate synthase (NADPH) large chain: CFPG_312; glutamate synthase (NADPH) small chain: CFPG_313, CFPG_582.
- (4R)-4-Hydroxy-2-oxoglutarate <=> L-erythro-4-Hydroxyglutamate. L-erythro-4-Hydroxyglutamate + 2-Oxoglutarate <=> (4R)-4-Hydroxy-2-oxoglutarate + L-Glutamate (R05052, EC 2.6.1.1). Catalysed by aspartate aminotransferase: CFPG_356, CFPG_438.
- Pyridoxine <=> Pyridoxine phosphate. ATP + Pyridoxine <=> ADP + Pyridoxine phosphate (R01909, EC 2.7.1.35). Catalysed by pyridoxine kinase: CFPG_519.
- alpha-D-Ribose 1,2-cyclic phosphate 5-phosphate <=> D-Ribose 1,5-bisphosphate. alpha-D-Ribose 1,2-cyclic phosphate 5-phosphate + H2O <=> D-Ribose 1,5-bisphosphate (R10205, EC 3.1.4.55). Catalysed by phosphoribosyl 1,2-cyclic phosphate phosphodiesterase: CFPG_219.
- Pyruvate <=> L-Cysteine. L-Cysteine + H2O <=> Hydrogen sulfide + Pyruvate + Ammonia (R00782, EC 4.4.1.13). Catalysed by cysteine-S-conjugate beta-lyase: CFPG_656.
- L-Cystine <=> Thiocysteine. L-Cystine + H2O <=> Pyruvate + Ammonia + Thiocysteine (R02408, EC 4.4.1.13). Catalysed by cysteine-S-conjugate beta-lyase: CFPG_656.
- L-Cysteate <=> 3-Sulfopyruvate. L-Cysteate + 2-Oxoglutarate <=> 3-Sulfopyruvate + L-Glutamate (R02433, EC 2.6.1.1). Catalysed by aspartate aminotransferase: CFPG_356, CFPG_438.
- D-Alanine <=> D-Alanyl-D-alanine. ATP + 2 D-Alanine <=> ADP + Orthophosphate + D-Alanyl-D-alanine (R01150, EC 6.3.2.4). Catalysed by D-alanine-D-alanine ligase: CFPG_116.
- 3-Sulfinylpyruvate <=> 3-Sulfino-L-alanine. 3-Sulfino-L-alanine + 2-Oxoglutarate <=> 3-Sulfinylpyruvate + L-Glutamate (R02619, EC 2.6.1.1). Catalysed by aspartate aminotransferase: CFPG_356, CFPG_438.
- Mercaptopyruvate <=> L-Cysteine. L-Cysteine + 2-Oxoglutarate <=> Mercaptopyruvate + Glutamate (R00896, EC 2.6.1.1). Catalysed by aspartate aminotransferase: CFPG_356, CFPG_438.
